Purine synthesis in Homo sapiens
Subsystem of recon3d_qflux_pre190612 (kemplab/FBA-pipeline), a genome-scale metabolic model of Homo sapiens. It holds 15 reactions and 9 genes.

1. Adenosine Kinase (ADNK3)
   Adenosine + GTP => H+ + AMP + GDP  (cytosol)

2. Adenosine Kinase (ADNK4)
   Adenosine + Deoxyguanosine-5'-Triphosphate => H+ + AMP + Deoxyguanosine-5'-Diphosphate  (cytosol)

3. Insosine Kinase (INSK), EC 2.7.1.73
   ATP + Inosine => H+ + ADP + Inosine-5'-Monophosphate  (cytosol)

4. IMP Cyclohydrolase (IMPC), EC 3.5.4.10
   H2O + Inosine-5'-Monophosphate <=> 5-Formamido-1-(5-Phospho-D-Ribosyl)Imidazole-4-Carboxamide  (cytosol)
   Genes: ATIC

5. Phosphoribosylaminoimidazolecarboxamide Formyltransferase (AICART), EC 2.1.2.3
   10-Formyltetrahydrofolate + 5-Amino-1-(5-Phospho-D-Ribosyl)Imidazole-4-Carboxamide <=> 5,6,7,8-Tetrahydrofolate + 5-Formamido-1-(5-Phospho-D-Ribosyl)Imidazole-4-Carboxamide  (cytosol)
   Genes: ATIC

6. Phosphoribosylglycinamide Formyltransferase (GARFT), EC 2.1.2.2
   10-Formyltetrahydrofolate + N1-(5-Phospho-D-Ribosyl)Glycinamide <=> H+ + 5,6,7,8-Tetrahydrofolate + N2-Formyl-N1-(5-Phospho-D-Ribosyl)Glycinamide  (cytosol)
   Genes: GART

7. Phosphoribosylformylglycinamidine Synthase (PRFGS), EC 1.1.1.21
   H2O + ATP + L-Glutamine + N2-Formyl-N1-(5-Phospho-D-Ribosyl)Glycinamide => H+ + ADP + Orthophosphate + L-Glutamate + 2-(Formamido)-N1-(5-Phospho-D-Ribosyl)Acetamidine  (cytosol)
   Genes: PFAS

8. 2- (Formamido)-N1- (5-Phosphoribosyl)Acetamidine Cyclo-Ligase (ADP-Forming) (r0666), EC 6.3.3.1
   ATP + 2-(Formamido)-N1-(5-Phospho-D-Ribosyl)Acetamidine <=> 2 H+ + ADP + Orthophosphate + 5-Amino-1-(5-Phospho-D-Ribosyl)Imidazole  (cytosol)
   Genes: GART

9. Phosphoribosylaminoimidazole Carboxylase (AIRCr), EC 2.1.2.3
   CO2 + 5-Amino-1-(5-Phospho-D-Ribosyl)Imidazole <=> H+ + 5-Amino-1-(5-Phospho-D-Ribosyl)Imidazole-4-Carboxylate  (cytosol)
   Genes: PAICS

10. Phosphoribosylaminoimidazolesuccinocarboxamide Synthase (PRASCS), EC 1.3.99.3
   ATP + L-Aspartate + 5-Amino-1-(5-Phospho-D-Ribosyl)Imidazole-4-Carboxylate <=> H+ + ADP + Orthophosphate + (S)-2-[5-Amino-1-(5-Phospho-D-Ribosyl)Imidazole-4-Carboxamido]Succinate  (cytosol)
   Genes: PAICS

11. Adenylosuccinate Lyase (ADSL2), EC 4.3.2.2
   (S)-2-[5-Amino-1-(5-Phospho-D-Ribosyl)Imidazole-4-Carboxamido]Succinate => Fumarate + 5-Amino-1-(5-Phospho-D-Ribosyl)Imidazole-4-Carboxamide  (cytosol)
   Genes: ADSL

12. Glutamine Phosphoribosyldiphosphate Amidotransferase (GLUPRT), EC 2.4.2.14
   H2O + L-Glutamine + 5-Phospho-Alpha-D-Ribose 1-Diphosphate => L-Glutamate + Diphosphate + 5-Phospho-Beta-D-Ribosylamine  (cytosol)
   Genes: PPAT

13. Phosphoribosylglycinamide Synthase (PRAGSr), EC 6.4.1.3
   ATP + Glycine + 5-Phospho-Beta-D-Ribosylamine <=> H+ + ADP + Orthophosphate + N1-(5-Phospho-D-Ribosyl)Glycinamide  (cytosol)
   Genes: GART

14. Xanthine Phosphoribosyltransferase (HMR_4664), EC 2.4.2.22
   Xanthine + 5-Phospho-Alpha-D-Ribose 1-Diphosphate => Diphosphate + Xanthylic Acid  (cytosol)

15. Uridine Kinase (HMR_5301), EC 2.7.1.48
   GTP + Uridine => H+ + GDP + Uridine-5'-Monophosphate  (cytosol)
   Genes: (UCKL1) or (UCK2) or (UCK1)

Genes: ADSL, PAICS, GART, ATIC, PPAT, PFAS, UCKL1, UCK2, UCK1